BiGGr 562_19202: genome-scale metabolic model of Escherichia coli (genome 562.19202)
A strain model in the BiGGr repository.

The model has 2732 reactions, 1939 metabolites and 1496 genes. Metabolites by compartment: cytosol 1130, periplasm 467, extracellular space 342.
The model file names no subsystems; reactions are grouped by the subsystem or pathway that their identifiers have in BiGG, VMH, KEGG or MetaCyc, so a group may be only a fragment of its pathway.

Subsystems (reactions, genes):
- Reactions with no subsystem: 579, 254
- Exchange and demand reactions: 337, 0
- Transport, Inner Membrane: 301, 271
- Transport, Outer Membrane Porin: 268, 8
- Alternate Carbon Metabolism: 208, 199
- Cofactor and Prosthetic Group Biosynthesis: 145, 133
- Transport: 132, 101
- Nucleotide Salvage Pathway: 128, 83
- Inorganic Ion Transport and Metabolism: 68, 69
- Cell Envelope Biosynthesis: 54, 37
- Oxidative Phosphorylation: 49, 94
- Glycerophospholipid metabolism: 39, 11
- Transport, Outer Membrane: 39, 21
- Arginine and proline metabolism: 38, 39
- Membrane Lipid Metabolism: 29, 9
- Purine and Pyrimidine Biosynthesis: 26, 21
- Tyrosine, Tryptophan, and Phenylalanine Metabolism: 24, 24
- Lipopolysaccharide Biosynthesis / Recycling: 22, 23
- Threonine and Lysine Metabolism: 19, 25
- Glycolysis / Gluconeogenesis: 18, 32
- Glycine and Serine Metabolism: 18, 20
- Valine, leucine, and isoleucine metabolism: 16, 16
- Nitrogen metabolism: 14, 12
- Methionine Metabolism: 14, 10
- Citric Acid Cycle: 12, 21
- Cysteine Metabolism: 12, 20
- Pentose phosphate pathway: 12, 13
- Nucleotide Metabolism: 9, 9
- Pyruvate metabolism: 9, 34
- Methylglyoxal Metabolism: 9, 10
- Alanine and Aspartate Metabolism: 8, 12
- Histidine metabolism: 8, 9
- Metabolite Repair: 8, 2
- Anaplerotic Reactions: 7, 10
- Folate Metabolism: 7, 8
- Cofactor and Prosthetic Group Metabolism: 5, 7
- Glyoxylate Metabolism: 5, 4
- Murein Recycling: 5, 5
- Glutamate metabolism: 4, 6
- Purine metabolism: 3, 2
- Amino Acid Metabolism: 2, 2
- Carbohydrates and related molecules: 2, 3
- Alternate Carbon: 2, 1
- Inorganic polyphosphates metabolism: 1, 3
- Vitamins & Cofactor Biosynthesis: 1, 1
- Nicotinate and nicotinamide metabolism: 1, 2
- Cell Wall/Membrane/Envelope Metabolism: 1, 1
- Folate biosynthesis: 1, 1
- Nucleotides and nucleic acids: 1, 0
- Carbohydrate Metabolism: 1, 1
- Pyrimidine metabolism: 1, 2
- Glycine, serine and threonine metabolism: 1, 1
- Alternate Carbon and Nitrogen source, Amines and Polyamines Metabolism: 1, 1
- Galactose metabolism: 1, 1
- Amino acids and related molecules: 1, 1
- ROS Detoxification: 1, 2
- Other Amino Acid Metabolism: 1, 1
- Biomass and maintenance functions: 1, 0
- Benzoate degradation: 1, 1
- Glutathione metabolism: 1, 1
- Vitamin B6 metabolism: 1, 1

Biomass reaction Biomass reaction: 0.000223 (6R)-10-formyltetrahydrofolate(2-) [cytosol] + 2.6e-05 di-mu-sulfido-diiron(2+) [cytosol] + 0.000223 3-(all-trans-octaprenyl)benzene-1,2-diol [cytosol] + 0.00026 tetra-mu3-sulfido-tetrairon(2+) [cytosol] + 0.513689 L-alanine [cytosol] + 0.000223 (S)-S-adenosyl-L-methionine [cytosol] + 0.295792 L-argininium(1+) [cytosol] + 0.241055 L-asparagine [cytosol] + 0.241055 L-aspartate(1-) [cytosol] + 75.5522 ATP(4-) [cytosol] + 2e-06 biotinate [cytosol] + 0.005205 calcium(2+) [cytosol] + 0.005205 chloride [cytosol] + 0.000576 coenzyme A(4-) [cytosol] + 2.5e-05 cobalt(2+) [cytosol] + 0.133508 CTP(4-) [cytosol] + 0.000709 copper(2+) [cytosol] + 0.09158 L-cysteine zwitterion [cytosol] + 0.026166 dATP(4-) [cytosol] + 0.027017 dCTP(4-) [cytosol] + 0.027017 dGTP(4-) [cytosol] + 0.026166 dTTP(4-) [cytosol] + 0.000223 Flavin adenine dinucleotide oxidized [cytosol] + 0.006715 iron(2+) [cytosol] + 0.007808 iron(3+) [cytosol] + 0.26316 L-glutamine [cytosol] + 0.26316 L-glutamate(1-) [cytosol] + 0.612638 glycine [cytosol] + 0.215096 GTP(4-) [cytosol] + 70.0288 water [cytosol] + 0.094738 L-histidine zwitterion [cytosol] + 0.290529 L-isoleucine zwitterion [cytosol] + 0.195193 potassium(1+) [cytosol] + 0.019456 (KDO)2-lipid IVA(6-) [extracellular space] + 0.450531 L-leucine zwitterion [cytosol] + 0.343161 L-lysinium(1+) [cytosol] + 0.153686 L-methionine [cytosol] + 0.008675 magnesium(2+) [cytosol] + 0.000223 (6R)-5,10-methylenetetrahydrofolate(2-) [cytosol] + 0.000691 manganese(2+) [cytosol] + 7e-06 molybdate [cytosol] + 0.013894 Two disacharide linked murein units, pentapeptide crosslinked tetrapeptide (A2pm->D-ala) (middle of chain) [periplasm] + 0.001831 NAD(1-) [cytosol] + 0.000447 NADP(3-) [cytosol] + 0.013013 ammonium [cytosol] + 0.000323 nickel(2+) [cytosol] + 0.063814 1,2-dihexadecanoyl-sn-glycero-3-phosphoethanolamine zwitterion [periplasm] + 0.075214 Phosphatidylethanolamine (dihexadec-9enoyl, n-C16:1) [periplasm] + 0.185265 L-phenylalanine zwitterion [cytosol] + 0.000223 ferroheme b(2-) [cytosol] + 0.221055 L-proline [cytosol] + 0.000223 pyridoxal 5'-phosphate(2-) [cytosol] + 0.000223 riboflavin [cytosol] + 0.215792 L-serine [cytosol] + 0.000223 siroheme(8-) [cytosol] + 0.004338 sulfate [cytosol] + 9.8e-05 succinyl-CoA(5-) [cytosol] + 0.000223 (6S)-5,6,7,8-tetrahydrofolate(2-) [cytosol] + 0.000223 thiamine(1+) diphosphate(3-) [cytosol] + 0.253687 L-threonine zwitterion [cytosol] + 0.056843 L-tryptophan zwitterion [cytosol] + 0.137896 L-tyrosine [cytosol] + 5.5e-05 ditrans,polycis-undecaprenyl diphosphate(3-) [cytosol] + 0.144104 UTP(4-) [cytosol] + 0.423162 L-valine zwitterion [cytosol] + 0.000341 zinc(2+) [cytosol] => 75.3772 ADP(3-) [cytosol] + 75.3772 hydron [cytosol] + 75.3732 hydrogenphosphate [cytosol] + 0.773903 diphosphate(3-) [cytosol]

Biomass reaction Biomass reaction: 0.000223 (6R)-10-formyltetrahydrofolate(2-) [cytosol] + 0.000223 2-demethylmenaquinol-8 [cytosol] + 2.5e-05 di-mu-sulfido-diiron(2+) [cytosol] + 0.000248 tetra-mu3-sulfido-tetrairon(2+) [cytosol] + 0.000223 5-Methyltetrahydrofolate [cytosol] + 0.000279 acetyl-CoA(4-) [cytosol] + 0.000223 cobamamide [cytosol] + 0.499149 L-alanine [cytosol] + 0.000223 (S)-S-adenosyl-L-methionine [cytosol] + 0.28742 L-argininium(1+) [cytosol] + 0.234232 L-asparagine [cytosol] + 0.234232 L-aspartate(1-) [cytosol] + 75.5522 ATP(4-) [cytosol] + 2e-06 biotinate [cytosol] + 0.004952 calcium(2+) [cytosol] + 0.000223 chorismate(2-) [cytosol] + 0.004952 chloride [cytosol] + 0.002944 Cardiolipin (tetrahexadecanoyl, n-C16:0) [periplasm] + 0.00229 Cardiolipin (tetrahexadec-9-enoyl, n-C16:1) [periplasm] + 0.00118 Cardiolipin (tetraoctadec-11-enoyl, n-C18:1) [periplasm] + 0.000168 coenzyme A(4-) [cytosol] + 2.4e-05 cobalt(2+) [cytosol] + 0.008151 Core oligosaccharide lipid A [extracellular space] + 0.129799 CTP(4-) [cytosol] + 0.000674 copper(2+) [cytosol] + 0.088988 L-cysteine zwitterion [cytosol] + 0.024805 dATP(4-) [cytosol] + 0.025612 dCTP(4-) [cytosol] + 0.025612 dGTP(4-) [cytosol] + 0.024805 dTTP(4-) [cytosol] + 0.000223 enterobactin [cytosol] + 0.000223 Flavin adenine dinucleotide oxidized [cytosol] + 0.006388 iron(2+) [cytosol] + 0.007428 iron(3+) [cytosol] + 0.255712 L-glutamine [cytosol] + 0.255712 L-glutamate(1-) [cytosol] + 0.595297 glycine [cytosol] + 0.154187 Glycogen [cytosol] + 0.000223 glutathionate(1-) [cytosol] + 0.209121 GTP(4-) [cytosol] + 70.0288 water [cytosol] + 0.000223 ferroheme o(2-) [cytosol] + 0.092056 L-histidine zwitterion [cytosol] + 0.282306 L-isoleucine zwitterion [cytosol] + 0.18569 potassium(1+) [cytosol] + 0.437778 L-leucine zwitterion [cytosol] + 3e-06 Lipoate (protein bound) [cytosol] + 0.333448 L-lysinium(1+) [cytosol] + 3.1e-05 malonyl-CoA(5-) [cytosol] + 0.149336 L-methionine [cytosol] + 0.008253 magnesium(2+) [cytosol] + 0.000223 (6R)-5,10-methylenetetrahydrofolate(2-) [cytosol] + 0.000658 manganese(2+) [cytosol] + 7e-06 molybdate [cytosol] + 7e-06 Molybdopterin cytosine dinucleotide [cytosol] + 7e-06 Molybdopterin guanine dinucleotide [cytosol] + 0.000223 menaquinol-8 [cytosol] + 0.001345 Two linked disacharide tripeptide murein units (uncrosslinked, middle of chain) [periplasm] + 0.000605 Two disacharide linked murein units, tripeptide crosslinked tetrapeptide (A2pm->D-ala) (middle of chain) [periplasm] + 0.005381 Two linked disacharide tetrapeptide murein units (uncrosslinked, middle of chain) [periplasm] + 0.005448 Two disacharide linked murein units, tetrapeptide corsslinked tetrapeptide (A2pm->D-ala) (middle of chain) [periplasm] + 0.000673 Three disacharide linked murein units (tetrapeptide crosslinked tetrapeptide (A2pm->D-ala) & tetrapeptide corsslinked tetrapeptide (A2pm->D-ala)) (middle of chain) [periplasm] + 0.001787 NAD(1-) [cytosol] + 4.5e-05 NADH(2-) [cytosol] + 0.000112 NADP(3-) [cytosol] + 0.000335 NADPH(4-) [cytosol] + 0.012379 ammonium [cytosol] + 0.000307 nickel(2+) [cytosol] + 0.044164 1,2-dihexadecanoyl-sn-glycero-3-phosphoethanolamine zwitterion [periplasm] + 0.03435 Phosphatidylethanolamine (dihexadec-9enoyl, n-C16:1) [periplasm] + 0.017704 Phosphatidylethanolamine (dioctadec-11-enoyl, n-C18:1) [periplasm] + 0.010599 Phosphatidylglycerol (dihexadecanoyl, n-C16:0) [periplasm] + 0.008244 Phosphatidylglycerol (dihexadec-9-enoyl, n-C16:1) [periplasm] + 0.004249 Phosphatidylglycerol (dioctadec-11-enoyl, n-C18:1) [periplasm] + 0.180021 L-phenylalanine zwitterion [cytosol] + 0.000223 ferroheme b(2-) [cytosol] + 0.214798 L-proline [cytosol] + 0.03327 1,4-butanediammonium [cytosol] + 0.000223 pyridoxal 5'-phosphate(2-) [cytosol] + 0.000223 ubiquinol-8 [cytosol] + 0.000223 riboflavin [cytosol] + 0.209684 L-serine [cytosol] + 0.000223 siroheme(8-) [cytosol] + 0.004126 sulfate [cytosol] + 0.006744 spermidine(3+) [cytosol] + 9.8e-05 succinyl-CoA(5-) [cytosol] + 0.000223 (6S)-5,6,7,8-tetrahydrofolate(2-) [cytosol] + 0.000223 thiamine(1+) diphosphate(3-) [cytosol] + 0.246506 L-threonine zwitterion [cytosol] + 0.055234 L-tryptophan zwitterion [cytosol] + 0.133993 L-tyrosine [cytosol] + 5.5e-05 ditrans,polycis-undecaprenyl diphosphate(3-) [cytosol] + 0.140101 UTP(4-) [cytosol] + 0.411184 L-valine zwitterion [cytosol] + 0.000324 zinc(2+) [cytosol] => 75.3772 ADP(3-) [cytosol] + 75.3772 hydron [cytosol] + 75.3732 hydrogenphosphate [cytosol] + 0.749831 diphosphate(3-) [cytosol]